One subsystem of AGORA2 Streptococcus agalactiae GB00115, a genome-scale metabolic model of Streptococcus agalactiae GB00115, version 2.01: 14 reactions and 16 genes.

- 5-amino-1-(5-phospho-D-ribosyl)imidazole-4-carboxylate + H+ -> 5-amino-1-(5-phospho-D-ribosyl)imidazole + CO2 in the cytosol. 5aizc decarboxylase (EC 4.1.1.21), encoded by (SAG0312_RS119355 and SAG0312_RS119350) or SAG0312_RS119350 or SAG0312_RS119355. MetaNetX MNXR81638.
- 5-Hydroxyisourate + H2O <-> 5-Hydroxy-2-oxo-4-ureido-2,5-dihydro-1H-imidazole-5-carboxylate + H+ in the cytosol. 5-Hydroxyisourate amidohydrolase, encoded by WP_000275477.1 or SAG0312_RS118455.
- Adenosine + H2O + H+ -> Inosine + Ammonium in the cytosol. Adenosine Deaminase (EC 3.5.4.4), encoded by SAG0312_RS117015 or WP_000189636.1. Rhea 24411; KEGG R01560; MetaNetX MNXR95432.
- Inosine + phosphate <-> Hypoxanthine + alpha-D-Ribose 1-phosphate in the cytosol. Purine-Nucleoside Phosphorylase (Inosine) (EC 2.4.2.1, 2.4.2.15), encoded by (SAG0312_RS119915 or SAG0312_RS119925) or (WP_000022110.1 or WP_000173383.1). Rhea 27649; KEGG R01863; MetaNetX MNXR103347.
- Deoxyinosine + phosphate <-> 2-Deoxy-D-ribose 1-phosphate + Hypoxanthine in the cytosol. Purine-Nucleoside Phosphorylase (Deoxyinosine) (EC 2.4.2.1, 2.4.2.4), encoded by (SAG0312_RS119925 or SAG0312_RS119915) or (WP_000022110.1 or WP_000173383.1). Rhea 27753; KEGG R02748; MetaNetX MNXR103348.
- 2-deoxyadenosine + phosphate <-> 2-Deoxy-D-ribose 1-phosphate + Adenine in the cytosol. Purine-Nucleoside Phosphorylase (Deoxyadenosine) (EC 2.4.2.1), encoded by (SAG0312_RS119925 or SAG0312_RS119915) or (WP_000173383.1 or WP_000022110.1). Rhea 27745; KEGG R02557; MetaNetX MNXR103344.
- Deoxyguanosine + phosphate <-> 2-Deoxy-D-ribose 1-phosphate + Guanine in the cytosol. Purine-Nucleoside Phosphorylase (Deoxyguanosine) (EC 2.4.2.1, 2.4.2.4), encoded by (SAG0312_RS119915 or SAG0312_RS119925) or (WP_000022110.1 or WP_000173383.1). Rhea 27741; KEGG R01969; MetaNetX MNXR103346.
- Guanine + H2O + H+ -> Ammonium + Xanthine in the cytosol. Guanine Deaminase (EC 3.5.4.3), encoded by WP_000189636.1 or SAG0312_RS117015. Rhea 14668; KEGG R01676; MetaNetX MNXR100464.
- H2O + Xanthine <-> 5-Ureido-4-imidazole carboxylate + H+ in the cytosol. Xanthine hydrolysis, encoded by SAG0312_RS115510.
- 5-Phospho-alpha-D-ribose 1-diphosphate + Xanthine -> Diphosphate + Xanthosine 5-phosphate in the cytosol. xanthine phosphoribosyltransferase (EC 2.4.2.22, 2.4.2.8), encoded by (SAG0312_RS117435 or hpt [WP_000892188.1]) or (WP_000770392.1 or SAG0312_RS118270). KEGG R02142; MetaNetX MNXR105243.
- Guanosine + phosphate <-> Guanine + alpha-D-Ribose 1-phosphate in the cytosol. Purine-Nucleoside Phosphorylase (Guanosine) (EC 2.4.2.1, 2.4.2.15), encoded by (SAG0312_RS119925 or SAG0312_RS119915) or (WP_000173383.1 or WP_000022110.1). Rhea 13236; KEGG R02147; MetaNetX MNXR103345.
- Nebularine + phosphate <-> Purine + alpha-D-Ribose 1-phosphate in the cytosol. Purine nucleoside:orthophosphate ribosyltransferase, encoded by WP_000022110.1 or WP_000173383.1.
- N-Formimidoylglycine <-> 4-Imidazolone + H2O + H+ in the cytosol. N-Formiminoglycine hydroxylase, encoded by SAG0312_RS115510.
- H2O + IMP -> Inosine + phosphate in the cytosol. 5-Nucleotidase (IMP) (EC 3.1.3.5, 3.1.3.99), encoded by SAG0312_RS110950. Rhea 27721; KEGG R01126; MetaNetX MNXR102030.

Subsystem: Purine catabolism